D-Glutamine and D-glutamate metabolism in Candidatus Gastranaerophilales sp1 (metagenomic species pangenome msp_0455)
Subsystem of Gut microbiome atlas model msp_0455, a genome-scale metabolic model of Candidatus Gastranaerophilales sp1 (metagenomic species pangenome msp_0455). It holds 3 reactions.
The model file names no subsystems; reactions are grouped by the subsystem or pathway that their identifiers have in BiGG, VMH, KEGG or MetaCyc, so a group may be only a fragment of its pathway.

reaction | equation | compartment | EC | gene rule | PMID
rxn00193: L-Glutamate racemase | L-Glutamate ⇌ D-Glutamate | cytosol | 5.1.1.3 | - | -
rxn02008: UDP-N-acetylmuramoyl-L-alanine:D-glutamate ligase(ADP-forming) | ATP + D-Glutamate + UDP-N-acetylmuramoyl-L-alanine → ADP + Phosphate + H+ + UDP-N-acetylmuramoyl-L-alanyl-D-glutamate | cytosol | 6.3.2.9 | - | -
rxn02286: UDP-N-acetylmuramate:L-alanine ligase (ADP-forming) | ATP + L-Alanine + UDP-MurNAc → ADP + Phosphate + H+ + UDP-N-acetylmuramoyl-L-alanine | cytosol | 6.3.2.8 | - | -